Cardiolipin Biosynthesis CL(13:0/13:0/15:0/18:0) (SMP0225079)

Organism: Homo sapiens
Category: Metabolite Pathway / Metabolic

Description:
Cardiolipin (CL) is an important component of the inner mitochondrial membrane where it constitutes about 20% of the total lipid composition. It is essential for the optimal function of numerous enzymes that are involved in mitochondrial energy metabolism (Wikipedia). Cardiolipin biosynthesis occurs mainly in the mitochondria, but there also exists an alternative synthesis route for CDP-diacylglycerol that takes place in the endoplasmic reticulum. This second route may supplement this pathway. All membrane-localized enzymes are coloured dark green in the image. First, dihydroxyacetone phosphate (or glycerone phosphate) from glycolysis is used by the cytosolic enzyme glycerol-3-phosphate dehydrogenase [NAD(+)] to synthesize sn-glycerol 3-phosphate. Second, the mitochondrial outer membrane enzyme glycerol-3-phosphate acyltransferase esterifies an acyl-group to the sn-1 position of sn-glycerol 3-phosphate to form 1-acyl-sn-glycerol 3-phosphate (lysophosphatidic acid or LPA). Third, the enzyme 1-acyl-sn-glycerol-3-phosphate acyltransferase converts LPA into phosphatidic acid (PA or 1,2-diacyl-sn-glycerol 3-phosphate) by esterifying an acyl-group to the sn-2 position of the glycerol backbone. PA is then transferred to the inner mitochondrial membrane to continue cardiolipin synthesis. Fourth, magnesium-dependent phosphatidate cytidylyltransferase catalyzes the conversion of PA into CDP-diacylglycerol. Fifth, CDP-diacylglycerol--glycerol-3-phosphate 3-phosphatidyltransferase synthesizes phosphatidylglycerophosphate (PGP). Sixth, phosphatidylglycerophosphatase and protein-tyrosine phosphatase dephosphorylates PGP to form phosphatidylglycerol (PG). Last, cardiolipin synthase catalyzes the synthesis of cardiolipin by transferring a phosphatidyl group from a second CDP-diacylglycerol to PG. It requires a divalent metal cation cofactor.

Proteins:
Glycerol-3-phosphate dehydrogenase [NAD(+)], cytoplasmic (GPD1, P21695); 1-Acyl-sn-glycerol-3-phosphate acyltransferase epsilon (AGPAT5, Q9NUQ2); Phosphatidate cytidylyltransferase 2 (CDS2, O95674); CDP-diacylglycerol--glycerol-3-phosphate 3-phosphatidyltransferase, mitochondrial (PGS1, Q32NB8); Phosphatidylglycerophosphatase and protein-tyrosine phosphatase 1 (PTPMT1, Q8WUK0); Cardiolipin synthase (CRLS1, Q9UJA2); Glycerol-3-phosphate acyltransferase

Genes in the diagram:
GPAM

Metabolites:
CDP-DG(15:0/18:0); Coenzyme A; Cytidine monophosphate; Cytidine triphosphate; Dihydroxyacetone phosphate; Glycerol 3-phosphate; Hydrogen Ion; NAD; NADH; PG(16:0/16:0); Phosphate; Pyrophosphate; Tridecanoyl-CoA; Water

Reactions among these elements:
1. Dihydroxyacetone phosphate + NADH => Glycerol 3-phosphate + NAD; catalyst: Glycerol-3-phosphate dehydrogenase [NAD(+)], cytoplasmic (GPD1)

References:
PMID 16678169, PMID 21173190, PMID 22409430, PMID 18238778, PMID 24549054, PMID 7772607, PMID 14702039, PMID 17974005